One subsystem of v4.1.2 (Halion1/dFBA-Y.lipo), a genome-scale metabolic model of Yarrowia lipolytica: 7 reactions and 2 genes.

- decane [extracellular] ⇌ decane [cytoplasm]. decane transport e--c, encoded by YALI0B02544g or YALI0C20265g. Manual curation from iYali4
- hexadecane [extracellular] ⇌ hexadecane [cytoplasm]. hexadecane transport e--c, encoded by YALI0B02544g or YALI0C20265g. Manual curation from iYali4
- isocitrate [extracellular] ⇌ isocitrate [cytoplasm]. isocitrate transport, no gene assigned. Manual curation from iYali4
- linoleate [extracellular] ⇌ linoleate [cytoplasm]. octadecenoate (n-C18:1) transport, no gene assigned. Manual curation from iYali4
- dodecane [extracellular] ⇌ dodecane [cytoplasm]. dodecane transport e--c, encoded by YALI0B02544g or YALI0C20265g. Manual curation from iYali4
- erythritol [cytoplasm] ⇌ erythritol [extracellular]. erythritol transport extracellular, no gene assigned. Manual curation from iYali4
- D-mannitol [cytoplasm] ⇌ D-mannitol [extracellular]. mannitol transport extracellular, no gene assigned. Manual curation from iYali4

Subsystem: Transport, extracellular